Burkholderia.gladioli_7_model (LanCong07/maize): Amino Acid Metabolism
Organism: Burkholderia gladioli
4 reactions and 1 gene.
The model file names no subsystems; reactions are grouped by the subsystem or pathway that their identifiers have in BiGG, VMH, KEGG or MetaCyc, so a group may be only a fragment of its pathway.

reaction | equation | compartment | EC | gene rule | PMID
MHPGLUT2: 5-methyltetrahydropteroyltriglutamate methyltransferase | S-Adenosyl-L-homocysteine + H+ + 5 Methyltetrahydropteroyltri L glutamate C25H36N8O12 <=> S-Adenosyl-L-methionine + Tetrahydropteroyltri L glutamate C24H34N8O12 | cytosol | - | - | -
ORNCD_2: Ornithine cyclodeaminase | Ornithine => Ammonium + L-Proline | cytosol | - | - | -
PLPS: Pyridoxal-5-phosphate synthase | Glyceraldehyde 3-phosphate + L-Glutamine + Alpha-D-Ribose 5-phosphate => L-Glutamate + 3 H2O + H+ + Phosphate + Pyridoxal 5'-phosphate | cytosol | - | - | -
PUTA3 | L-Glutamate 5-semialdehyde + H2O + NAD+ => L-Glutamate + 2 H+ + NADH | cytosol | 1.2.1.88, 1.5.1.12 | bin2_fa_73 | -